One subsystem of AGORA2 Enterococcus faecium E8sv3, a genome-scale metabolic model of Enterococcus faecium E8sv3, version 2.01: 101 reactions and 6 genes.

reaction | equation | compartment | EC | gene rule | PMID
2-methylpropionyl-ACPmalonyl-[acyl-carrier-protein] C-acyltransferase (decarboxylating) | 2-methylpropionyl-ACP,isobutyryl-ACP + H+ + Malonyl-[acyl-carrier protein] => 4-methyl-3-oxo-pentanoyl-ACP + acyl carrier protein + CO2 | cytosol | 2.3.1.41 | SI5_RS11705 and SI5_RS11725 | -
4-methyl-3-oxo-pentanoyl-ACPNADP+ oxidoreductase | 4-methyl-3-oxo-pentanoyl-ACP + H+ + NADPH <=> 4-methyl-3-hydroxy-pentanoyl-ACP + NADP+ | cytosol | 1.1.1.100 | SI5_RS11710 or SI5_RS03890 | -
3-methylbutanoyl-ACPmalonyl-[acyl-carrier-protein] C-acyltransferase (decarboxylating) | 3-methylbutanoyl-ACP,isovaleryl-ACP + H+ + Malonyl-[acyl-carrier protein] => 5-methyl-3-oxo-hexanoyl-ACP + acyl carrier protein + CO2 | cytosol | 2.3.1.41 | SI5_RS11725 and SI5_RS11705 | -
5-methyl-3-oxo-hexanoyl-ACPNADP+ oxidoreductase | 5-methyl-3-oxo-hexanoyl-ACP + H+ + NADPH <=> 5-methyl-3-hydroxy-hexanoyl-ACP + NADP+ | cytosol | 1.1.1.100 | SI5_RS11710 or SI5_RS03890 | -
5-methyl-3-hydroxy-hexanoyl-ACP hydro-lyase | 5-methyl-3-hydroxy-hexanoyl-ACP => 5-methyl-trans-hex-2-enoyl-ACP + H2O | cytosol | 4.2.1.59 | - | -
5-methyl-trans-hex-2-enoyl-ACPNAD+ oxidoreductase (A-specific) | 5-methyl-trans-hex-2-enoyl-ACP + H+ + NADH => 5-methyl-hexanoyl-ACP + NAD+ | cytosol | 1.3.1.9 | SI5_RS10160 | -
5-methyl-hexanoyl-ACPmalonyl-[acyl-carrier-protein] C-acyltransferase (decarboxylating) | 5-methyl-hexanoyl-ACP + H+ + Malonyl-[acyl-carrier protein] => 7-methyl-3-oxo-octanoyl-ACP + acyl carrier protein + CO2 | cytosol | 2.3.1.41 | SI5_RS11705 and SI5_RS11725 | -
7-methyl-3-oxo-octanoyl-ACPNADP+ oxidoreductase | 7-methyl-3-oxo-octanoyl-ACP + H+ + NADPH <=> 7-methyl-3-hydroxy-octanoyl-ACP + NADP+ | cytosol | 1.1.1.100 | SI5_RS11710 or SI5_RS03890 | -
7-methyl-3-hydroxy-octanoyl-ACP hydro-lyase | 7-methyl-3-hydroxy-octanoyl-ACP => 7-methyl-trans-oct-2-enoyl-ACP + H2O | cytosol | 4.2.1.59 | - | -
7-methyl-trans-oct-2-enoyl-ACPNAD+ oxidoreductase (A-specific) | 7-methyl-trans-oct-2-enoyl-ACP + H+ + NADH => 7-methyl-octanoyl-ACP + NAD+ | cytosol | 1.3.1.9 | SI5_RS10160 | -
7-methyl-octanoyl-ACPmalonyl-[acyl-carrier-protein] C-acyltransferase (decarboxylating) | 7-methyl-octanoyl-ACP + H+ + Malonyl-[acyl-carrier protein] => 9-methyl-3-oxo-decanoyl-ACP + acyl carrier protein + CO2 | cytosol | 2.3.1.41 | SI5_RS11705 and SI5_RS11725 | -
9-methyl-3-oxo-decanoyl-ACPNADP+ oxidoreductase | 9-methyl-3-oxo-decanoyl-ACP + H+ + NADPH <=> 9-methyl-3-hydroxy-decanoyl-ACP + NADP+ | cytosol | 1.1.1.100 | SI5_RS11710 or SI5_RS03890 | -
9-methyl-3-hydroxy-decanoyl-ACP hydro-lyase | 9-methyl-3-hydroxy-decanoyl-ACP => 9-methyl-trans-dec-2-enoyl-ACP + H2O | cytosol | 4.2.1.59 | - | -
9-methyl-trans-dec-2-enoyl-ACPNAD+ oxidoreductase (A-specific) | 9-methyl-trans-dec-2-enoyl-ACP + H+ + NADH => 9-methyl-decanoyl-ACP + NAD+ | cytosol | 1.3.1.9 | SI5_RS10160 | -
9-methyl-decanoyl-ACPmalonyl-[acyl-carrier-protein] C-acyltransferase (decarboxylating) | 9-methyl-decanoyl-ACP + H+ + Malonyl-[acyl-carrier protein] => 11-methyl-3-oxo-dodecanoyl-ACP + acyl carrier protein + CO2 | cytosol | 2.3.1.41 | SI5_RS11725 and SI5_RS11705 | -
11-methyl-3-oxo-dodecanoyl-ACPNADP+ oxidoreductase | 11-methyl-3-oxo-dodecanoyl-ACP + H+ + NADPH <=> 11-methyl-3-hydroxy-dodecanoyl-ACP + NADP+ | cytosol | 1.1.1.100 | SI5_RS03890 or SI5_RS11710 | -
11-methyl-3-hydroxy-dodecanoyl-ACP hydro-lyase | 11-methyl-3-hydroxy-dodecanoyl-ACP => 11-methyl-trans-dodec-2-enoyl-ACP + H2O | cytosol | 4.2.1.59 | - | -
11-methyl-trans-dodec-2-enoyl-ACPNAD+ oxidoreductase (A-specific) | 11-methyl-trans-dodec-2-enoyl-ACP + H+ + NADH => 11-methyl-dodecanoyl-ACP + NAD+ | cytosol | 1.3.1.9 | SI5_RS10160 | -
11-methyl-dodecanoyl-ACPmalonyl-[acyl-carrier-protein] C-acyltransferase (decarboxylating) | 11-methyl-dodecanoyl-ACP + H+ + Malonyl-[acyl-carrier protein] => 13-methyl-3-oxo-tetra-decanoyl-ACP + acyl carrier protein + CO2 | cytosol | 2.3.1.41 | SI5_RS11725 and SI5_RS11705 | -
13-methyl-3-oxo-tetra-decanoyl-ACPNADP+ oxidoreductase | 13-methyl-3-oxo-tetra-decanoyl-ACP + H+ + NADPH <=> 13-methyl-3-hydroxy-tetra-decanoyl-ACP + NADP+ | cytosol | 1.1.1.100 | SI5_RS11710 or SI5_RS03890 | -
13-methyl-3-hydroxy-tetra-decanoyl-ACP hydro-lyase | 13-methyl-3-hydroxy-tetra-decanoyl-ACP => 13-methyl-trans-tetra-dec-2-enoyl-ACP + H2O | cytosol | 4.2.1.59 | - | -
13-methyl-trans-tetra-dec-2-enoyl-ACPNAD+ oxidoreductase (A-specific) | 13-methyl-trans-tetra-dec-2-enoyl-ACP + H+ + NADH => 13-methyl-tetra-decanoyl-ACP + NAD+ | cytosol | 1.3.1.9 | SI5_RS10160 | -
13-methyl-tetra-decanoyl-ACPmalonyl-[acyl-carrier-protein] C-acyltransferase (decarboxylating) | 13-methyl-tetra-decanoyl-ACP + H+ + Malonyl-[acyl-carrier protein] => 15-methyl-3-oxo-hexa-decanoyl-ACP + acyl carrier protein + CO2 | cytosol | 2.3.1.41 | SI5_RS11725 and SI5_RS11705 | -
15-methyl-3-oxo-hexa-decanoyl-ACPNADP+ oxidoreductase | 15-methyl-3-oxo-hexa-decanoyl-ACP + H+ + NADPH <=> 15-methyl-3-hydroxy-hexa-decanoyl-ACP + NADP+ | cytosol | 1.1.1.100 | SI5_RS11710 or SI5_RS03890 | -
15-methyl-3-hydroxy-hexa-decanoyl-ACP hydro-lyase | 15-methyl-3-hydroxy-hexa-decanoyl-ACP => 15-methyl-trans-hexa-dec-2-enoyl-ACP + H2O | cytosol | 4.2.1.59 | - | -
15-methyl-trans-hexa-dec-2-enoyl-ACPNAD+ oxidoreductase (A-specific) | 15-methyl-trans-hexa-dec-2-enoyl-ACP + H+ + NADH => 15-methyl-hexa-decanoyl-ACP + NAD+ | cytosol | 1.3.1.9 | SI5_RS10160 | -
4-methyl-3-oxo-hexanoyl-ACPmalonyl-[acyl-carrier-protein] C-acyltransferase (decarboxylating) | 2-methylbutanoyl-ACP,2-methylbutyryl-ACP + H+ + Malonyl-[acyl-carrier protein] => 4-methyl-3-oxo-hexanoyl-ACP + acyl carrier protein + CO2 | cytosol | 2.3.1.41 | SI5_RS11705 and SI5_RS11725 | -
4-methyl-3-oxo-hexanoyl-ACPNADP+ oxidoreductase | 4-methyl-3-oxo-hexanoyl-ACP + H+ + NADPH <=> 4-methyl-3-hydroxy-hexanoyl-ACP + NADP+ | cytosol | 1.1.1.100 | SI5_RS11710 or SI5_RS03890 | -
4-methyl-3-hydroxy-hexanoyl-ACP hydro-lyase | 4-methyl-3-hydroxy-hexanoyl-ACP => 4-methyl-trans-hex-2-enoyl-ACP + H2O | cytosol | 4.2.1.59 | - | -
4-methyl-trans-hex-2-enoyl-ACPNAD+ oxidoreductase (A-specific) | 4-methyl-trans-hex-2-enoyl-ACP + H+ + NADH => 4-methyl-hexanoyl-ACP + NAD+ | cytosol | 1.3.1.9 | SI5_RS10160 | -
4-methyl-hexanoyl-ACPmalonyl-[acyl-carrier-protein] C-acyltransferase (decarboxylating) | 4-methyl-hexanoyl-ACP + H+ + Malonyl-[acyl-carrier protein] => 6-methyl-3-oxo-octanoyl-ACP + acyl carrier protein + CO2 | cytosol | 2.3.1.41 | SI5_RS11705 and SI5_RS11725 | -
6-methyl-3-oxo-octanoyl-ACPNADP+ oxidoreductase | 6-methyl-3-oxo-octanoyl-ACP + H+ + NADPH <=> 6-methyl-3-hydroxy-octanoyl-ACP + NADP+ | cytosol | 1.1.1.100 | SI5_RS03890 or SI5_RS11710 | -
6-methyl-3-hydroxy-octanoyl-ACP hydro-lyase | 6-methyl-3-hydroxy-octanoyl-ACP => 6-methyl-trans-oct-2-enoyl-ACP + H2O | cytosol | 4.2.1.59 | - | -
6-methyl-trans-oct-2-enoyl-ACPNAD+ oxidoreductase (A-specific) | 6-methyl-trans-oct-2-enoyl-ACP + H+ + NADH => 6-methyl-octanoyl-ACP + NAD+ | cytosol | 1.3.1.9 | SI5_RS10160 | -
6-methyl-octanoyl-ACPmalonyl-[acyl-carrier-protein] C-acyltransferase (decarboxylating) | 6-methyl-octanoyl-ACP + H+ + Malonyl-[acyl-carrier protein] => 8-methyl-3-oxo-decanoyl-ACP + acyl carrier protein + CO2 | cytosol | 2.3.1.41 | SI5_RS11725 and SI5_RS11705 | -
8-methyl-3-oxo-decanoyl-ACPNADP+ oxidoreductase | 8-methyl-3-oxo-decanoyl-ACP + H+ + NADPH <=> 8-methyl-3-hydroxy-decanoyl-ACP + NADP+ | cytosol | 1.1.1.100 | SI5_RS11710 or SI5_RS03890 | -
8-methyl-3-hydroxy-decanoyl-ACP hydro-lyase | 8-methyl-3-hydroxy-decanoyl-ACP => 8-methyl-trans-dec-2-enoyl-ACP + H2O | cytosol | 4.2.1.59 | - | -
8-methyl-trans-dec-2-enoyl-ACPNAD+ oxidoreductase (A-specific) | 8-methyl-trans-dec-2-enoyl-ACP + H+ + NADH => 8-methyl-decanoyl-ACP + NAD+ | cytosol | 1.3.1.9 | SI5_RS10160 | -
8-methyl-decanoyl-ACPmalonyl-[acyl-carrier-protein] C-acyltransferase (decarboxylating) | 8-methyl-decanoyl-ACP + H+ + Malonyl-[acyl-carrier protein] => 10-methyl-3-oxo-dodecanoyl-ACP + acyl carrier protein + CO2 | cytosol | 2.3.1.41 | SI5_RS11705 and SI5_RS11725 | -
10-methyl-3-oxo-dodecanoyl-ACPNADP+ oxidoreductase | 10-methyl-3-oxo-dodecanoyl-ACP + H+ + NADPH <=> 10-methyl-3-hydroxy-dodecanoyl-ACP + NADP+ | cytosol | 1.1.1.100 | SI5_RS11710 or SI5_RS03890 | -
10-methyl-3-hydroxy-dodecanoyl-ACP hydro-lyase | 10-methyl-3-hydroxy-dodecanoyl-ACP => 10-methyl-trans-dodec-2-enoyl-ACP + H2O | cytosol | 4.2.1.59 | - | -
10-methyl-trans-dodec-2-enoyl-ACPNAD+ oxidoreductase (A-specific) | 10-methyl-trans-dodec-2-enoyl-ACP + H+ + NADH => 10-methyl-dodecanoyl-ACP + NAD+ | cytosol | 1.3.1.9 | SI5_RS10160 | -
10-methyl-dodecanoyl-ACPmalonyl-[acyl-carrier-protein] C-acyltransferase (decarboxylating) | 10-methyl-dodecanoyl-ACP + H+ + Malonyl-[acyl-carrier protein] => 12-methyl-3-oxo-tetra-decanoyl-ACP + acyl carrier protein + CO2 | cytosol | 2.3.1.41 | SI5_RS11705 and SI5_RS11725 | -
12-methyl-3-oxo-tetra-decanoyl-ACPNADP+ oxidoreductase | 12-methyl-3-oxo-tetra-decanoyl-ACP + H+ + NADPH <=> 12-methyl-3-hydroxy-tetra-decanoyl-ACP + NADP+ | cytosol | 1.1.1.100 | SI5_RS11710 or SI5_RS03890 | -
12-methyl-3-hydroxy-tetra-decanoyl-ACP hydro-lyase | 12-methyl-3-hydroxy-tetra-decanoyl-ACP => 12-methyl-trans-tetra-dec-2-enoyl-ACP + H2O | cytosol | 4.2.1.59 | - | -
12-methyl-trans-tetra-dec-2-enoyl-ACPNAD+ oxidoreductase (A-specific) | 12-methyl-trans-tetra-dec-2-enoyl-ACP + H+ + NADH => 12-methyl-tetra-decanoyl-ACP + NAD+ | cytosol | 1.3.1.9 | SI5_RS10160 | -
12-methyl-tetra-decanoyl-ACPmalonyl-[acyl-carrier-protein] C-acyltransferase (decarboxylating) | 12-methyl-tetra-decanoyl-ACP + H+ + Malonyl-[acyl-carrier protein] => 14-methyl-3-oxo-hexa-decanoyl-ACP + acyl carrier protein + CO2 | cytosol | 2.3.1.41 | SI5_RS11705 and SI5_RS11725 | -
14-methyl-3-oxo-hexa-decanoyl-ACPNADP+ oxidoreductase | 14-methyl-3-oxo-hexa-decanoyl-ACP + H+ + NADPH <=> 14-methyl-3-hydroxy-hexa-decanoyl-ACP + NADP+ | cytosol | 1.1.1.100 | SI5_RS11710 or SI5_RS03890 | -
14-methyl-3-hydroxy-hexa-decanoyl-ACP hydro-lyase | 14-methyl-3-hydroxy-hexa-decanoyl-ACP => 14-methyl-trans-hexa-dec-2-enoyl-ACP + H2O | cytosol | 4.2.1.59 | - | -
14-methyl-trans-hexa-dec-2-enoyl-ACPNAD+ oxidoreductase (A-specific) | 14-methyl-trans-hexa-dec-2-enoyl-ACP + H+ + NADH => 14-methyl-hexa-decanoyl-ACP + NAD+ | cytosol | 1.3.1.9 | SI5_RS10160 | -
enoyl-[acyl-carrier-protein] reductase (NADH) (n-C10:0) | H+ + NADH + trans-Dec-2-enoyl-[acyl-carrier protein] => Decanoyl-ACP (n-C10:0ACP) + NAD+ | cytosol | 1.3.1.9 | SI5_RS10160 | -
3-oxoacyl-[acyl-carrier-protein] synthase (n-C12:0) | Decanoyl-ACP (n-C10:0ACP) + H+ + Malonyl-[acyl-carrier protein] => 3-Oxododecanoyl-[acyl-carrier protein] + acyl carrier protein + CO2 | cytosol | 2.3.1.41 | SI5_RS11725 and SI5_RS11705 | -
3-oxoacyl-[acyl-carrier-protein] reductase (n-C12:0) | 3-Oxododecanoyl-[acyl-carrier protein] + H+ + NADPH <=> (R)-3-Hydroxydodecanoyl-[acyl-carrier protein] + NADP+ | cytosol | 1.1.1.100 | SI5_RS03890 or SI5_RS11710 | -
10-methyl-trans-undec-2-enoyl-ACPNAD+ oxidoreductase (A-specific) | 10-methyl-trans-undec-2-enoyl-ACP + H+ + NADH => 10-methyl-undecanoyl-ACP + NAD+ | cytosol | 1.3.1.9 | SI5_RS10160 | -
10-methyl-undecanoyl-ACPmalonyl-[acyl-carrier-protein] C-acyltransferase (decarboxylating) | 10-methyl-undecanoyl-ACP + H+ + Malonyl-[acyl-carrier protein] => 12-methyl-3-oxo-tridecanoyl-ACP + acyl carrier protein + CO2 | cytosol | 2.3.1.41 | SI5_RS11725 and SI5_RS11705 | -
12-methyl-3-oxo-tridecanoyl-ACPNADP+ oxidoreductase | 12-methyl-3-oxo-tridecanoyl-ACP + H+ + NADPH <=> 12-methyl-3-hydroxy-tridecanoyl-ACP + NADP+ | cytosol | 1.1.1.100 | SI5_RS03890 or SI5_RS11710 | -
enoyl-[acyl-carrier-protein] reductase (NADH) (n-C12:0) | H+ + NADH + trans-Dodec-2-enoyl-[acyl-carrier protein] => Dodecanoyl-ACP (n-C12:0ACP) + NAD+ | cytosol | 1.3.1.9 | SI5_RS10160 | -
3-oxoacyl-[acyl-carrier-protein] synthase (n-C14:0) | Dodecanoyl-ACP (n-C12:0ACP) + H+ + Malonyl-[acyl-carrier protein] => 3-Oxotetradecanoyl-[acyl-carrier protein] + acyl carrier protein + CO2 | cytosol | 2.3.1.41 | SI5_RS11705 and SI5_RS11725 | -
3-oxoacyl-[acyl-carrier-protein] reductase (n-C14:0) | 3-Oxotetradecanoyl-[acyl-carrier protein] + H+ + NADPH <=> (R)-3-Hydroxytetradecanoyl-[acyl-carrier protein] + NADP+ | cytosol | 1.1.1.100 | SI5_RS03890 or SI5_RS11710 | -
12-methyl-trans-tridec-2-enoyl-ACPNAD+ oxidoreductase (A-specific) | 12-methyl-trans-tridec-2-enoyl-ACP + H+ + NADH => 12-methyl-tridecanoyl-ACP + NAD+ | cytosol | 1.3.1.9 | SI5_RS10160 | -
12-methyl-tridecanoyl-ACPmalonyl-[acyl-carrier-protein] C-acyltransferase (decarboxylating) | 12-methyl-tridecanoyl-ACP + H+ + Malonyl-[acyl-carrier protein] => 14-methyl-3-oxo-pentadecanoyl-ACP + acyl carrier protein + CO2 | cytosol | 2.3.1.41 | SI5_RS11725 and SI5_RS11705 | -
14-methyl-3-oxo-pentadecanoyl-ACPNADP+ oxidoreductase | 14-methyl-3-oxo-pentadecanoyl-ACP + H+ + NADPH <=> 14-methyl-3-hydroxy-pentadecanoyl-ACP + NADP+ | cytosol | 1.1.1.100 | SI5_RS03890 or SI5_RS11710 | -
enoyl-[acyl-carrier-protein] reductase (NADH) (n-C14:0) | H+ + NADH + trans-Tetradec-2-enoyl-[acyl-carrier protein] => Myristoyl-ACP (n-C14:0ACP) + NAD+ | cytosol | 1.3.1.9 | SI5_RS10160 | -
3-oxoacyl-[acyl-carrier-protein] synthase (n-C16:0) | H+ + Malonyl-[acyl-carrier protein] + Myristoyl-ACP (n-C14:0ACP) => 3-Oxohexadecanoyl-[acyl-carrier protein] + acyl carrier protein + CO2 | cytosol | 2.3.1.41 | SI5_RS11725 and SI5_RS11705 | -
3-oxoacyl-[acyl-carrier-protein] reductase (n-C16:0) | 3-Oxohexadecanoyl-[acyl-carrier protein] + H+ + NADPH <=> R-3-hydroxypalmitoyl-[acyl-carrier protein] + NADP+ | cytosol | 1.1.1.100 | SI5_RS03890 or SI5_RS11710 | -
14-methyl-trans-pentadec-2-enoyl-ACPNAD+ oxidoreductase (A-specific) | 14-methyl-trans-pentadec-2-enoyl-ACP + H+ + NADH => 14-methyl-pentadecanoyl-ACP + NAD+ | cytosol | 1.3.1.9 | SI5_RS10160 | -
enoyl-[acyl-carrier-protein] reductase (NADH) (n-C16:0) | H+ + NADH + trans-Hexadec-2-enoyl-[acyl-carrier protein] => NAD+ + Palmitoyl-ACP (n-C16:0ACP) | cytosol | 1.3.1.9 | SI5_RS10160 | -
3-oxoacyl-[acyl-carrier-protein] synthase (n-C18:0) | H+ + Malonyl-[acyl-carrier protein] + Palmitoyl-ACP (n-C16:0ACP) => 3-Oxooctadecanoyl-[acyl-carrier protein] + acyl carrier protein + CO2 | cytosol | 2.3.1.41 | SI5_RS11705 and SI5_RS11725 | -
3-oxoacyl-[acyl-carrier-protein] reductase (n-C18:0) | 3-Oxooctadecanoyl-[acyl-carrier protein] + H+ + NADPH <=> (R)-3-Hydroxyoctadecanoyl-[acyl-carrier protein] + NADP+ | cytosol | 1.1.1.100 | SI5_RS03890 or SI5_RS11710 | -
enoyl-[acyl-carrier-protein] reductase (NADH) (n-C18:0) | H+ + NADH + trans-octadec-2-enoyl-[acyl-carrier protein] => NAD+ + Octadecanoyl-ACP (n-C18:0ACP) | cytosol | 1.3.1.9 | SI5_RS10160 | -
enoyl-[acyl-carrier-protein] reductase (NADH) (n-C4:0) | But-2-enoyl-[acyl-carrier protein] + H+ + NADH => Butyryl-ACP (n-C4:0ACP) + NAD+ | cytosol | 1.3.1.9 | SI5_RS10160 | -
3-oxoacyl-[acyl-carrier-protein] synthase (n-C6:0) | Butyryl-ACP (n-C4:0ACP) + H+ + Malonyl-[acyl-carrier protein] => 3-Oxohexanoyl-[acyl-carrier protein] + acyl carrier protein + CO2 | cytosol | 2.3.1.41 | SI5_RS11705 and SI5_RS11725 | -
3-oxoacyl-[acyl-carrier-protein] reductase (n-C6:0) | 3-Oxohexanoyl-[acyl-carrier protein] + H+ + NADPH <=> (R)-3-Hydroxyhexanoyl-[acyl-carrier protein] + NADP+ | cytosol | 1.1.1.100 | SI5_RS11710 or SI5_RS03890 | -
4-methyl-trans-pent-2-enoyl-ACPNAD+ oxidoreductase (A-specific) | 4-methyl-trans-pent-2-enoyl-ACP + H+ + NADH => 4-methyl-pentanoyl-ACP + NAD+ | cytosol | 1.3.1.9 | SI5_RS10160 | -
4-methyl-pentanoyl-ACPmalonyl-[acyl-carrier-protein] C-acyltransferase (decarboxylating) | 4-methyl-pentanoyl-ACP + H+ + Malonyl-[acyl-carrier protein] => 6-methyl-3-oxo-heptanoyl-ACP + acyl carrier protein + CO2 | cytosol | 2.3.1.41 | SI5_RS11725 and SI5_RS11705 | -
6-methyl-3-oxo-heptanoyl-ACPNADP+ oxidoreductase | 6-methyl-3-oxo-heptanoyl-ACP + H+ + NADPH <=> 6-methyl-3-hydroxy-heptanoyl-ACP + NADP+ | cytosol | 1.1.1.100 | SI5_RS03890 or SI5_RS11710 | -
enoyl-[acyl-carrier-protein] reductase (NADH) (n-C6:0) | H+ + NADH + trans-Hex-2-enoyl-[acyl-carrier protein] => Hexanoyl-ACP (n-C6:0ACP) + NAD+ | cytosol | 1.3.1.9 | SI5_RS10160 | -
3-oxoacyl-[acyl-carrier-protein] synthase (n-C8:0) | H+ + Hexanoyl-ACP (n-C6:0ACP) + Malonyl-[acyl-carrier protein] => 3-Oxooctanoyl-[acyl-carrier protein] + acyl carrier protein + CO2 | cytosol | 2.3.1.41 | SI5_RS11725 and SI5_RS11705 | -
3-oxoacyl-[acyl-carrier-protein] reductase (n-C8:0) | 3-Oxooctanoyl-[acyl-carrier protein] + H+ + NADPH <=> (R)-3-Hydroxyoctanoyl-[acyl-carrier protein] + NADP+ | cytosol | 1.1.1.100 | SI5_RS03890 or SI5_RS11710 | -
6-methyl-trans-hept-2-enoyl-ACPNAD+ oxidoreductase (A-specific) | 6-methyl-trans-hept-2-enoyl-ACP + H+ + NADH => 6-methyl-heptanoyl-ACP + NAD+ | cytosol | 1.3.1.9 | SI5_RS10160 | -
6-methyl-heptanoyl-ACPmalonyl-[acyl-carrier-protein] C-acyltransferase (decarboxylating) | 6-methyl-heptanoyl-ACP + H+ + Malonyl-[acyl-carrier protein] => 8-methyl-3-oxo-nonanoyl-ACP + acyl carrier protein + CO2 | cytosol | 2.3.1.41 | SI5_RS11725 and SI5_RS11705 | -
8-methyl-3-oxo-nonanoyl-ACPNADP+ oxidoreductase | 8-methyl-3-oxo-nonanoyl-ACP + H+ + NADPH <=> 8-methyl-3-hydroxy-nonanoyl-ACP + NADP+ | cytosol | 1.1.1.100 | SI5_RS11710 or SI5_RS03890 | -
enoyl-[acyl-carrier-protein] reductase (NADH) (n-C8:0) | H+ + NADH + trans-Oct-2-enoyl-[acyl-carrier protein] => NAD+ + Octanoyl-ACP (n-C8:0ACP) | cytosol | 1.3.1.9 | SI5_RS10160 | -
3-oxoacyl-[acyl-carrier-protein] synthase (n-C10:0) | H+ + Malonyl-[acyl-carrier protein] + Octanoyl-ACP (n-C8:0ACP) => 3-Oxodecanoyl-[acyl-carrier protein] + acyl carrier protein + CO2 | cytosol | 2.3.1.41 | SI5_RS11725 and SI5_RS11705 | -
3-oxoacyl-[acyl-carrier-protein] reductase (n-C10:0) | 3-Oxodecanoyl-[acyl-carrier protein] + H+ + NADPH <=> (R)-3-Hydroxydecanoyl-[acyl-carrier protein] + NADP+ | cytosol | 1.1.1.100 | SI5_RS11710 or SI5_RS03890 | -
8-methyl-trans-non-2-enoyl-ACPNAD+ oxidoreductase (A-specific) | 8-methyl-trans-non-2-enoyl-ACP + H+ + NADH => 8-methyl-nonanoyl-ACP + NAD+ | cytosol | 1.3.1.9 | SI5_RS10160 | -
8-methyl-nonanoyl-ACPmalonyl-[acyl-carrier-protein] C-acyltransferase (decarboxylating) | 8-methyl-nonanoyl-ACP + H+ + Malonyl-[acyl-carrier protein] => 10-methyl-3-oxo-undecanoyl-ACP + acyl carrier protein + CO2 | cytosol | 2.3.1.41 | SI5_RS11705 and SI5_RS11725 | -
10-methyl-3-oxo-undecanoyl-ACPNADP+ oxidoreductase | 10-methyl-3-oxo-undecanoyl-ACP + H+ + NADPH <=> 10-methyl-3-hydroxy-undecanoyl-ACP + NADP+ | cytosol | 1.1.1.100 | SI5_RS03890 or SI5_RS11710 | -
Fatty-Acid- Coenzyme A Ligase (Tetradecanoate) | ATP + CoA + tetradecanoate (n-C14:0) => AMP + Diphosphate + Tetradecanoyl-CoA (n-C14:0CoA) | cytosol | 6.2.1.3 | SI5_RS09670 | -
C160 Fatty Acid Activation | ATP + CoA + Hexadecanoate (n-C16:0) => AMP + Palmitoyl-CoA (n-C16:0CoA) + Diphosphate | cytosol | 6.2.1.3 | SI5_RS09670 | -
Fatty-Acid- Coenzyme A Ligase (Hexadecenoate) | ATP + CoA + Hexadecenoate (n-C16:1) <=> AMP + Hexadecenoyl-CoA (n-C16:1CoA) + Diphosphate | cytosol | - | SI5_RS09670 | -
C180 Fatty Acid Activation | ATP + CoA + octadecanoate (n-C18:0) => AMP + Diphosphate + Stearoyl-CoA (n-C18:0CoA) | cytosol | 6.2.1.3 | SI5_RS09670 | -
C181 Fatty Acid Activation | ATP + CoA + octadecenoate (n-C18:1) => AMP + Octadecenoyl-CoA (n-C18:1CoA) + Diphosphate | cytosol | 6.2.1.3 | SI5_RS09670 | -
fatty-acid--CoA ligase (ANTEISO15) | ATP + CoA + Fatty acid (Anteiso-C15:0) <=> fa4coa,Anteiso-C15:0 CoA Anteisopentadecanoyl-CoA + AMP + Diphosphate | cytosol | 6.2.1.3 | SI5_RS09670 | -
fatty-acid--CoA ligase (ANTEISO17) | ATP + CoA + Fatty acid (Anteiso-C17:0) <=> fa12coa,Anteiso-C17:0 CoA Anteisoheptadecanoyl-CoA + AMP + Diphosphate | cytosol | 6.2.1.3 | SI5_RS09670 | -
fatty-acid--CoA ligase (ISO14) | ATP + CoA + Fatty acid (Iso-C14:0) <=> AMP + fa1coa,Iso-C14:0 CoA Isotetradecanoyl-CoA + Diphosphate | cytosol | 6.2.1.3 | SI5_RS09670 | -
fatty-acid--CoA ligase (ISO15) | ATP + CoA + Fatty acid (Iso-C15:0) <=> AMP + fa3coa,Iso-C15:0 CoA Isopentadecanoyl-CoA + Diphosphate | cytosol | 6.2.1.3 | SI5_RS09670 | -
fatty-acid--CoA ligase (ISO16) | ATP + CoA + Fatty acid (iso-C16:0) <=> AMP + fa6coa,Iso-C16:0 CoA Isohexadecanoyl-CoA + Diphosphate | cytosol | 6.2.1.3 | SI5_RS09670 | -
fatty-acid--CoA ligase (ISO17) | ATP + CoA + Fatty acid (Iso-C17:0) <=> AMP + fa11coa, Iso-C17:0 CoA Isoheptadecanoyl-CoA + Diphosphate | cytosol | 6.2.1.3 | SI5_RS09670 | -
beta-ketoacyl-ACP synthase | Acetyl-ACP + H+ + Malonyl-[acyl-carrier protein] => acyl carrier protein + Acetoacetyl-ACP + CO2 | cytosol | 2.3.1.41 | SI5_RS11705 and SI5_RS11725 | -
3-oxoacyl-[acyl-carrier-protein] reductase (n-C4:0) | Acetoacetyl-ACP + H+ + NADPH <=> (3R)-3-Hydroxyacyl-[acyl-carrier protein] + NADP+ | cytosol | 1.1.1.100 | SI5_RS11710 or SI5_RS03890 | -

Subsystem: Fatty acid synthesis